# Cardiolipin Biosynthesis CL(18:0/18:0/20:0/20:4(8Z,11Z,14Z,17Z)) (SMP0084437, PW085455)

Organism: Caenorhabditis elegans
Category: Metabolite Pathway / Metabolic

## Description
Cardiolipin (CL) is an important component of the inner mitochondrial membrane where it constitutes about 20% of the total lipid composition. It is essential for the optimal function of numerous enzymes that are involved in mitochondrial energy metabolism (Wikipedia). Cardiolipin biosynthesis occurs mainly in the mitochondria, but there also exists an alternative synthesis route for CDP-diacylglycerol that takes place in the endoplasmic reticulum. This second route may supplement this pathway. All membrane-localized enzymes are coloured dark green in the image. First, dihydroxyacetone phosphate (or glycerone phosphate) from glycolysis is used by the cytosolic enzyme glycerol-3-phosphate dehydrogenase [NAD(+)] to synthesize sn-glycerol 3-phosphate. Second, the mitochondrial outer membrane enzyme glycerol-3-phosphate acyltransferase esterifies an acyl-group to the sn-1 position of sn-glycerol 3-phosphate to form 1-acyl-sn-glycerol 3-phosphate (lysophosphatidic acid or LPA). Third, the enzyme 1-acyl-sn-glycerol-3-phosphate acyltransferase converts LPA into phosphatidic acid (PA or 1,2-diacyl-sn-glycerol 3-phosphate) by esterifying an acyl-group to the sn-2 position of the glycerol backbone. PA is then transferred to the inner mitochondrial membrane to continue cardiolipin synthesis. Fourth, magnesium-dependent phosphatidate cytidylyltransferase catalyzes the conversion of PA into CDP-diacylglycerol. Fifth, CDP-diacylglycerol--glycerol-3-phosphate 3-phosphatidyltransferase synthesizes phosphatidylglycerophosphate (PGP). Sixth, phosphatidylglycerophosphatase and protein-tyrosine phosphatase dephosphorylates PGP to form phosphatidylglycerol (PG). Last, cardiolipin synthase catalyzes the synthesis of cardiolipin by transferring a phosphatidyl group from a second CDP-diacylglycerol to PG.

## Proteins
Probable glycerol-3-phosphate dehydrogenase 2 (gpdh-2, P34517); Probable cardiolipin synthase (CMP-forming) (crls-1, O01916); Uncharacterized protein (F13D11.3, Q19388); CDP-diacylglycerol--glycerol-3-phosphate 3-phosphatidyltransferase (pgs-1, Q9BL79); Phosphatidate cytidylyltransferase (cdgs-1, P53439); Putative 1-acyl-sn-glycerol-3-phosphate acyltransferase acl-1 (acl-1, Q93841); Probable glycerol-3-phosphate acyltransferase, mitochondrial (acl-6, Q22949)

## Metabolites
CDP-DG(18:0/18:0); CDP-DG(20:0/20:4(8Z,11Z,14Z,17Z)); CL(18:0/18:0/20:0/20:4(8Z,11Z,14Z,17Z)); Coenzyme A; Cytidine monophosphate; Cytidine triphosphate; Dihydroxyacetone phosphate; Glycerol 3-phosphate; Hydrogen Ion; LPA(18:0/0:0); NAD; NADH; PA(18:0/18:0); PG(18:0/18:0); PGP(18:0/18:0); Phosphate; Pyrophosphate; Stearoyl-CoA; Water

## Reactions
1. NADH + Dihydroxyacetone phosphate + Hydrogen Ion => NAD + Glycerol 3-phosphate; catalyst: Glycerol-3-phosphate dehydrogenase [NAD(+)], cytoplasmic (gpdh-2)
2. Stearoyl-CoA + Glycerol 3-phosphate => Coenzyme A + LPA(18:0/0:0); catalyst: Probable glycerol-3-phosphate acyltransferase, mitochondrial (acl-6)
3. Stearoyl-CoA + LPA(18:0/0:0) => Coenzyme A + PA(18:0/18:0); catalyst: Putative 1-acyl-sn-glycerol-3-phosphate acyltransferase acl-1 (acl-1)
4. Transport: PA(18:0/18:0) [Mitochondrial Outer Membrane] => PA(18:0/18:0) [Mitochondrial Inner Membrane]
5. Cytidine triphosphate + PA(18:0/18:0) => Pyrophosphate + CDP-DG(18:0/18:0); catalyst: Phosphatidate cytidylyltransferase (cdgs-1); EC 2.7.7.41
6. CDP-DG(18:0/18:0) + Glycerol 3-phosphate => Cytidine monophosphate + PGP(18:0/18:0); catalyst: CDP-diacylglycerol--glycerol-3-phosphate 3-phosphatidyltransferase (pgs-1); EC 2.7.8.5
7. Water + PGP(18:0/18:0) => PG(18:0/18:0) + Phosphate; catalyst: Uncharacterized protein (F13D11.3)
8. PG(18:0/18:0) + CDP-DG(20:0/20:4(8Z,11Z,14Z,17Z)) => Cytidine monophosphate + CL(18:0/18:0/20:0/20:4(8Z,11Z,14Z,17Z)); catalyst: Probable cardiolipin synthase (CMP-forming) (crls-1)

## Linked pathways
Glycolysis via Dihydroxyacetone phosphate

## References
PMID 22409430, PMID 28978773, PMID 26121959, PMID 7906398, PMID 9851916, PMID 24449268